Pentose phosphate pathway in Prevotella amnii DNF00058
Subsystem of AGORA2 Prevotella amnii DNF00058, a genome-scale metabolic model of Prevotella amnii DNF00058, version 2.01. It holds 9 reactions and 7 genes.
Reactions are grouped by the subsystem they have in other AGORA2 strains.

1. 2-Deoxy-D-ribose-5-phosphate acetaldehyde-lyase (DRPAr), EC 4.1.2.4
   2-deoxy-D-ribose 5-phosphate(2-) <-> Acetaldehyde + Glyceraldehyde 3-phosphate  (cytoplasm)
   Genes: HMPREF9302_RS06835
   MetaNetX MNXR50871

2. Transaldolase (TALA), EC 2.2.1.2
   Glyceraldehyde 3-phosphate + Sedoheptulose 7-phosphate <-> D-Erythrose 4-phosphate + D-Fructose 6-phosphate  (cytoplasm)
   KEGG R01827; MetaNetX MNXR104715

3. Sedoheptulose 1,7-bisphosphate D-glyceraldehyde-3-phosphate-lyase (FBA3), EC 4.1.2.13
   Sedoheptulose 1,7-bisphosphate <-> Dihydroxyacetone phosphate + D-Erythrose 4-phosphate  (cytoplasm)
   Genes: HMPREF9302_RS01600
   MetaNetX MNXR2186

4. Transketolase (TKT2), EC 2.2.1.1
   D-Erythrose 4-phosphate + D-xylulose 5-phosphate(2-) <-> D-Fructose 6-phosphate + Glyceraldehyde 3-phosphate  (cytoplasm)
   Genes: HMPREF9302_RS05390
   KEGG R01830; MetaNetX MNXR104869

5. Transketolase (TKT1), EC 2.2.1.1
   alpha-D-Ribose 5-phosphate + D-xylulose 5-phosphate(2-) <-> Glyceraldehyde 3-phosphate + Sedoheptulose 7-phosphate  (cytoplasm)
   Genes: HMPREF9302_RS05390
   MetaNetX MNXR104868

6. ATPSedoheptulose 7-phosphate 1-phosphotransferase (PFK_3), EC 2.7.1.11
   ATP + Sedoheptulose 7-phosphate -> ADP + H+ + Sedoheptulose 1,7-bisphosphate  (cytoplasm)
   Genes: HMPREF9302_RS08815
   MetaNetX MNXR4174

7. Phosphoribosylpyrophosphate Synthetase (PRPPS), EC 2.7.6.1
   ATP + alpha-D-Ribose 5-phosphate <-> AMP + H+ + 5-Phospho-alpha-D-ribose 1-diphosphate  (cytoplasm)
   Genes: HMPREF9302_RS01180
   MetaNetX MNXR103215

8. Ribose-5-Phosphate Isomerase (RPI), EC 5.3.1.6
   alpha-D-Ribose 5-phosphate <-> D-ribulose 5-phosphate(2-)  (cytoplasm)
   Genes: HMPREF9302_RS05395
   MetaNetX MNXR104084

9. Ribulose 5-Phosphate 3-Epimerase (RPE), EC 5.1.3.1
   D-ribulose 5-phosphate(2-) <-> D-xylulose 5-phosphate(2-)  (cytoplasm)
   Genes: HMPREF9302_RS03005
   KEGG R01529; MetaNetX MNXR104083